Biosynthesis of secondary metabolites - Rhodococcus qingshengii (part 2 of 3)
KEGG pathway rqi01110
Organism: Rhodococcus qingshengii (Prokaryotes > Bacteria > Actinomycetota > Rhodococcus)
Derived from the reference map by orthology, which does not show that the pathway is active here.

C10-C20 isoprenoid biosynthesis, bacteria (module M00364, partly present):
3. trans,trans-Farnesyl diphosphate + Isopentenyl diphosphate <=> Geranylgeranyl diphosphate. trans,trans-Farnesyl diphosphate + Isopentenyl diphosphate <=> Diphosphate + Geranylgeranyl diphosphate (R02061, EC 2.5.1.29). Catalysed by geranylgeranyl diphosphate synthase, type I: C1M55_17580.

Ergothioneine biosynthesis, bacteria, histidine => ergothioneine (module M01062, partly present):
1. L-Glutamate + L-Cysteine => gamma-L-Glutamyl-L-cysteine. ATP + L-Glutamate + L-Cysteine <=> ADP + Orthophosphate + gamma-L-Glutamyl-L-cysteine (R00894, EC 6.3.2.2). Catalysed by glutamate---cysteine ligase: egtA (C1M55_21760).
2. New starting compound: L-Histidine => Hercynine. L-Histidine + 3 S-Adenosyl-L-methionine + H+ <=> Hercynine + 3 S-Adenosyl-L-homocysteine (R01169, EC 2.1.1.44). Catalysed by L-histidine Nalpha-methyltransferase: egtD (C1M55_21745).
3. gamma-L-Glutamyl-L-cysteine + Hercynine => gamma-L-Glutamyl-S-(hercyn-2-yl)-L-cysteine S-oxide. Hercynine + gamma-L-Glutamyl-L-cysteine + Oxygen <=> gamma-L-Glutamyl-S-(hercyn-2-yl)-L-cysteine S-oxide + H2O (R11013, EC 1.14.99.50). Catalysed by gamma-glutamyl hercynylcysteine S-oxide synthase: C1M55_21755.
4. gamma-L-Glutamyl-S-(hercyn-2-yl)-L-cysteine S-oxide => S-(Hercyn-2-yl)-L-cysteine S-oxide. gamma-L-Glutamyl-S-(hercyn-2-yl)-L-cysteine S-oxide + H2O <=> S-(Hercyn-2-yl)-L-cysteine S-oxide + L-Glutamate (R11021, EC 3.5.1.118). Catalysed by gamma-glutamyl hercynylcysteine S-oxide hydrolase: egtC (C1M55_21750).
5. S-(Hercyn-2-yl)-L-cysteine S-oxide => Ergothioneine. Reaction R11023. No gene is listed for this step.

Zeaxanthin biosynthesis, lycopene => beta-carotene => zeaxanthin (module M01045, partly present):
1. Lycopene <=> gamma-Carotene (R05341, EC 5.5.1.19). Catalysed by lycopene beta-cyclase: C1M55_15275.
2. gamma-Carotene <=> beta-Carotene (R03824, EC 5.5.1.19). Catalysed by lycopene beta-cyclase: C1M55_15275.
3. beta-Carotene <=> beta-Cryptoxanthin. Reaction R07558. No gene is listed for this step.
4. beta-Cryptoxanthin <=> Zeaxanthin. Reaction R07559. No gene is listed for this step.

Further reactions:
  Obtusifoliol <=> 4alpha-Methyl-5alpha-ergosta-8,14,24(28)-trien-3beta-ol. Obtusifoliol + 3 [Reduced NADPH---hemoprotein reductase] + 3 Oxygen <=> 4alpha-Methyl-5alpha-ergosta-8,14,24(28)-trien-3beta-ol + Formate + 3 [Oxidized NADPH---hemoprotein reductase] + 4 H2O (R05731, EC 1.14.14.154). Catalysed by sterol 14alpha-demethylase: C1M55_16810.
  Lanosterol <=> 4,4-Dimethyl-5alpha-cholesta-8,14,24-trien-3beta-ol. Lanosterol + 3 [Reduced NADPH---hemoprotein reductase] + 3 Oxygen <=> 4,4-Dimethyl-5alpha-cholesta-8,14,24-trien-3beta-ol + Formate + 3 [Oxidized NADPH---hemoprotein reductase] + 4 H2O (R05640, EC 1.14.14.154). Catalysed by sterol 14alpha-demethylase: C1M55_16810.
  OPC8-CoA <=> trans-2-Enoyl-OPC8-CoA. OPC8-CoA + FAD <=> trans-2-Enoyl-OPC8-CoA + FADH2 (R07888, EC 1.3.3.6). Catalysed by acyl-CoA oxidase: C1M55_08415.
  3-Oxo-OPC8-CoA <=> OPC6-CoA. OPC6-CoA + Acetyl-CoA <=> CoA + 3-Oxo-OPC8-CoA (R07891, EC 2.3.1.16). Catalysed by acetyl-CoA acyltransferase: C1M55_00745, C1M55_07210, C1M55_14325, C1M55_26190, C1M55_28700.
  OPC6-CoA <=> trans-2-Enoyl-OPC6-CoA. OPC6-CoA + FAD <=> trans-2-Enoyl-OPC6-CoA + FADH2 (R07892, EC 1.3.3.6). Catalysed by acyl-CoA oxidase: C1M55_08415.
  3-Oxo-OPC6-CoA <=> OPC4-CoA. OPC4-CoA + Acetyl-CoA <=> CoA + 3-Oxo-OPC6-CoA (R07895, EC 2.3.1.16). Catalysed by acetyl-CoA acyltransferase: C1M55_00745, C1M55_07210, C1M55_14325, C1M55_26190, C1M55_28700.
  OPC4-CoA <=> trans-2-Enoyl-OPC4-CoA. OPC4-CoA + FAD <=> trans-2-Enoyl-OPC4-CoA + FADH2 (R07896, EC 1.3.3.6). Catalysed by acyl-CoA oxidase: C1M55_08415.
  3-Oxo-OPC4-CoA <=> (+)-7-Isojasmonic acid CoA. (+)-7-Isojasmonic acid CoA + Acetyl-CoA <=> CoA + 3-Oxo-OPC4-CoA (R07899, EC 2.3.1.16). Catalysed by acetyl-CoA acyltransferase: C1M55_00745, C1M55_07210, C1M55_14325, C1M55_26190, C1M55_28700.
  Acetyl-CoA <=> Acetoacetyl-CoA. 2 Acetyl-CoA <=> CoA + Acetoacetyl-CoA (R00238, EC 2.3.1.16, 2.3.1.9). Catalysed by acetyl-CoA C-acetyltransferase: C1M55_01065, C1M55_02155, C1M55_02260, C1M55_04430, C1M55_04600, C1M55_04625, C1M55_05530, C1M55_06015, C1M55_19310, C1M55_21060, C1M55_21905, C1M55_22635, C1M55_22640, C1M55_25770, C1M55_26145, C1M55_26260, C1M55_26675, C1M55_27635, C1M55_28955; acetyl-CoA acyltransferase: C1M55_00745, C1M55_07210, C1M55_14325, C1M55_26190, C1M55_28700.
  (S)-3-Hydroxy-3-methylglutaryl-CoA <=> (R)-Mevalonate. (R)-Mevalonate + CoA + 2 NAD+ <=> (S)-3-Hydroxy-3-methylglutaryl-CoA + 2 NADH + 2 H+ (R02081, EC 1.1.1.88). Catalysed by hydroxymethylglutaryl-CoA reductase: C1M55_17220.
  2-Phosphoglycolate <=> Glycolate. 2-Phosphoglycolate + H2O <=> Glycolate + Orthophosphate (R01334, EC 3.1.3.18). Catalysed by phosphoglycolate phosphatase: C1M55_18035.
  Glycolate + Oxygen <=> Glyoxylate + Hydrogen peroxide (R00475, EC 1.1.3.15). Catalysed by glycolate dehydrogenase FAD-linked subunit: C1M55_00120, C1M55_14080, C1M55_20235, C1M55_25910.
  Hydrogen peroxide <=> Oxygen. 2 Hydrogen peroxide <=> Oxygen + 2 H2O (R00009, EC 1.11.1.6). Catalysed by catalase: C1M55_02435, C1M55_29390.
  Glyoxylate + L-Glutamate <=> 2-Oxoglutarate + Glycine. Glycine + 2-Oxoglutarate <=> Glyoxylate + L-Glutamate (R00372, EC 2.6.1.-). Catalysed by 2-aminoadipate transaminase: C1M55_10585.
  Glycine <=> L-Serine. 5,10-Methylenetetrahydrofolate + Glycine + H2O <=> Tetrahydrofolate + L-Serine (R00945, EC 2.1.2.1). Catalysed by glycine hydroxymethyltransferase: C1M55_19425, C1M55_20975.
  Glycine <=> Ammonia. Glycine + Tetrahydrofolate + NAD+ <=> 5,10-Methylenetetrahydrofolate + Ammonia + CO2 + NADH + H+ (R01221, EC 1.4.1.27). Catalysed by glycine cleavage system P protein (glycine dehydrogenase): gcvP (C1M55_16065); dihydrolipoyl dehydrogenase: lpdA (C1M55_07790), lpdA (C1M55_23120), lpdA (C1M55_25440), lpdA (C1M55_30485); glycine cleavage system T protein (aminomethyltransferase): gcvT (C1M55_17795); glycine cleavage system H protein: gcvH (C1M55_16090).
  2-Methoxy-6-all-trans-polyprenyl-1,4-benzoquinol <=> 5-Methoxy-2-methyl-3-(all-trans-polyprenyl)benzene-1,4-diol. S-Adenosyl-L-methionine + 2-Methoxy-6-all-trans-polyprenyl-1,4-benzoquinol <=> S-Adenosyl-L-homocysteine + 5-Methoxy-2-methyl-3-(all-trans-polyprenyl)benzene-1,4-diol (R09737, EC 2.1.1.201). Catalysed by demethylmenaquinone methyltransferase / 2-methoxy-6-polyprenyl-1,4-benzoquinol methylase: C1M55_08625.
  D-Fructose 6-phosphate <=> D-Mannose 6-phosphate. D-Mannose 6-phosphate <=> D-Fructose 6-phosphate (R00772, EC 5.3.1.8). Catalysed by mannose-6-phosphate isomerase: manA (C1M55_10980).
  D-Mannose 6-phosphate <=> D-Mannose 1-phosphate (R01818, EC 5.4.2.8). Catalysed by phosphomannomutase: C1M55_10455, C1M55_10970.
  D-Mannose 1-phosphate <=> GDP-mannose. GTP + D-Mannose 1-phosphate <=> Diphosphate + GDP-mannose (R00885, EC 2.7.7.13). Catalysed by mannose-1-phosphate guanylyltransferase: C1M55_10930.
  Anthraniloyl-CoA <=> 2-Methylquinolin-4-ol. Anthraniloyl-CoA + 2 Malonyl-CoA <=> 2-Methylquinolin-4-ol + 3 CO2 + 3 CoA (R12049, EC 2.3.1.-). Catalysed by acyl carrier protein: C1M55_18100.
  Indoleglycerol phosphate <=> Indole. Indoleglycerol phosphate <=> Indole + D-Glyceraldehyde 3-phosphate (R02340, EC 4.2.1.20). Catalysed by tryptophan synthase alpha chain: C1M55_16685; tryptophan synthase beta chain: trpB; tryptophan synthase beta chain: C1M55_04310.
  L-Methionine <=> S-Adenosyl-L-methionine. Orthophosphate + Diphosphate + S-Adenosyl-L-methionine <=> ATP + L-Methionine + H2O (R00177, EC 2.5.1.6). Catalysed by S-adenosylmethionine synthetase: C1M55_15000.
  L-4-Hydroxyphenylglycine + L-Arginine + L-Serine <=> Nocardicin G. 5 ATP + 3 L-4-Hydroxyphenylglycine + L-Arginine + L-Serine + H2O <=> 5 AMP + 5 Diphosphate + Nocardicin G + L-4-Hydroxyphenylglycyl-L-arginine (R10880). Catalysed by MbtH protein: C1M55_04865.
  delta-Carotene <=> alpha-Carotene (R06962, EC 5.5.1.19). Catalysed by lycopene beta-cyclase: C1M55_15275.
  Fe-coproporphyrin III <=> Heme. Fe-coproporphyrin III + 2 Hydrogen peroxide <=> Heme + 2 CO2 + 4 H2O (R11522, EC 1.3.98.5). Catalysed by hydrogen peroxide-dependent heme synthase: C1M55_14355.
  L-Ornithine <=> D-Ornithine (R00672, EC 5.1.1.12). Catalysed by ornithine racemase: C1M55_20010.
  L-Arogenate <=> L-Phenylalanine. L-Arogenate <=> L-Phenylalanine + H2O + CO2 (R00691, EC 4.2.1.51). Catalysed by prephenate dehydratase: C1M55_00965.
  3-Dehydroshikimate <=> 3,4-Dihydroxybenzoate. 3-Dehydroshikimate <=> 3,4-Dihydroxybenzoate + H2O (R01627, EC 4.2.1.118). Catalysed by 3-dehydroshikimate dehydratase: C1M55_18765.
  trans,trans-Farnesyl diphosphate <=> di-trans,poly-cis-Undecaprenyl diphosphate. trans,trans-Farnesyl diphosphate + 8 Isopentenyl diphosphate <=> di-trans,poly-cis-Undecaprenyl diphosphate + 8 Diphosphate (R06447, EC 2.5.1.31). Catalysed by undecaprenyl diphosphate synthase: C1M55_18305.
  Lanosterol <=> 4,4-Dimethyl-5alpha-cholesta-8,14,24-trien-3beta-ol. Lanosterol + 6 Reduced ferredoxin + 6 H+ + 3 Oxygen <=> 4,4-Dimethyl-5alpha-cholesta-8,14,24-trien-3beta-ol + Formate + 6 Oxidized ferredoxin + 4 H2O (R12323, EC 1.14.15.36). Catalysed by sterol 14alpha-demethylase: C1M55_16810.
  Acyl-carrier protein + Malonyl-CoA <=> Malonyl-[acyl-carrier protein]. Malonyl-CoA + Acyl-carrier protein <=> CoA + Malonyl-[acyl-carrier protein] (R01626, EC 2.3.1.39). Catalysed by [acyl-carrier-protein] S-malonyltransferase: C1M55_18095.
  Links Long-chain acyl-[acyl-carrier protein] + Malonyl-[acyl-carrier protein] and Acyl-carrier protein + Long-chain 3-oxoacyl-[acyl-carrier protein]. Long-chain acyl-[acyl-carrier protein] + Malonyl-[acyl-carrier protein] <=> Long-chain 3-oxoacyl-[acyl-carrier protein] + CO2 + Acyl-carrier protein (R13258, EC 2.3.1.293). Catalysed by meromycolic acid 3-oxoacyl-[acyl-carrier protein] synthase I: C1M55_18105.
  Links Very-long-chain acyl-[acyl-carrier protein] + Malonyl-[acyl-carrier protein] and Acyl-carrier protein + Very-long-chain 3-oxoacyl-[acyl-carrier protein]. Very-long-chain acyl-[acyl-carrier protein] + Malonyl-[acyl-carrier protein] <=> Very-long-chain 3-oxoacyl-[acyl-carrier protein] + CO2 + Acyl-carrier protein (R13262, EC 2.3.1.293). Catalysed by meromycolic acid 3-oxoacyl-[acyl-carrier protein] synthase I: C1M55_18105.
  Ultra-long-chain mono-unsaturated acyl-[acyl-carrier protein] + Malonyl-[acyl-carrier protein] <=> Ultra-long-chain mono-unsaturated 3-oxo-fatty acyl-[acyl-carrier protein]. Ultra-long-chain mono-unsaturated acyl-[acyl-carrier protein] + Malonyl-[acyl-carrier protein] <=> Ultra-long-chain mono-unsaturated 3-oxo-fatty acyl-[acyl-carrier protein] + CO2 + Acyl-carrier protein (R13266, EC 2.3.1.293). Catalysed by meromycolic acid 3-oxoacyl-[acyl-carrier protein] synthase I: C1M55_18105.
  Ultra-long-chain mono-unsaturated 3-oxo-fatty acyl-[acyl-carrier protein] <=> Ultra-long-chain mono-unsaturated (3R)-3-hydroxyacyl-[acyl-carrier protein]. Ultra-long-chain mono-unsaturated (3R)-3-hydroxyacyl-[acyl-carrier protein] + NADP+ <=> Ultra-long-chain mono-unsaturated 3-oxo-fatty acyl-[acyl-carrier protein] + NADPH + H+ (R13267, EC 1.1.1.-). Catalysed by meromycolic acid 3-oxoacyl-[acyl-carrier protein] reductase: C1M55_15330.
  Ultra-long-chain mono-unsaturated trans-2-enoyl-[acyl-carrier protein] <=> Ultra-long-chain mono-unsaturated acyl-[acyl-carrier protein]. Ultra-long-chain mono-unsaturated acyl-[acyl-carrier protein] + NAD+ <=> Ultra-long-chain mono-unsaturated trans-2-enoyl-[acyl-carrier protein] + NADH + H+ (R13269, EC 1.3.1.118). Catalysed by meromycolic acid enoyl-[acyl-carrier protein] reductase: C1M55_15335.
  Ultra-long-chain di-unsaturated 3-oxo-fatty acyl-[acyl-carrier protein] <=> Ultra-long-chain di-unsaturated (3R)-3-hydroxyacyl-[acyl-carrier protein]. Ultra-long-chain di-unsaturated (3R)-3-hydroxyacyl-[acyl-carrier protein] + NADP+ <=> Ultra-long-chain di-unsaturated 3-oxo-fatty acyl-[acyl-carrier protein] + NADPH + H+ (R13271, EC 1.1.1.-). Catalysed by meromycolic acid 3-oxoacyl-[acyl-carrier protein] reductase: C1M55_15330.
  Ultra-long-chain di-unsaturated trans-2-enoyl-[acyl-carrier protein] <=> Ultra-long-chain di-unsaturated acyl-[acyl-carrier protein]. Ultra-long-chain di-unsaturated acyl-[acyl-carrier protein] + NAD+ <=> Ultra-long-chain di-unsaturated trans-2-enoyl-[acyl-carrier protein] + NADH + H+ (R13273, EC 1.3.1.118). Catalysed by meromycolic acid enoyl-[acyl-carrier protein] reductase: C1M55_15335.
  Acetyl-CoA <=> Malonyl-CoA. ATP + Acetyl-CoA + HCO3- <=> ADP + Orthophosphate + Malonyl-CoA (R00742, EC 6.4.1.2). Catalysed by acetyl-CoA carboxylase biotin carboxyl carrier protein: C1M55_11125; acetyl-CoA/propionyl-CoA/long-chain acyl-CoA carboxylase, biotin carboxylase, biotin carboxyl carrier protein: C1M55_06175, C1M55_10790; acetyl-CoA/propionyl-CoA carboxylase carboxyl transferase subunit: C1M55_18110.
  Acetaldehyde <=> Acetate. Acetaldehyde + NAD+ + H2O <=> Acetate + NADH + H+ (R00710, EC 1.2.1.3). Catalysed by aldehyde dehydrogenase (NAD+): C1M55_02905, C1M55_02975, C1M55_05435, C1M55_16835, C1M55_29270.
  Acetate <=> Acetyl-CoA. ATP + Acetate + CoA <=> AMP + Diphosphate + Acetyl-CoA (R00235, EC 6.2.1.1). Catalysed by acetyl-CoA synthetase: acs (C1M55_02775), C1M55_12980, C1M55_29340.
  Propanoyl-CoA + Acetyl-CoA <=> 2-Methylacetoacetyl-CoA. Propanoyl-CoA + Acetyl-CoA <=> CoA + 2-Methylacetoacetyl-CoA (R00927, EC 2.3.1.16). Catalysed by acetyl-CoA acyltransferase: C1M55_00745, C1M55_07210, C1M55_14325, C1M55_26190, C1M55_28700.
  cis-beta-D-Glucosyl-2-hydroxycinnamate <=> cis-2-Hydroxycinnamate. cis-beta-D-Glucosyl-2-hydroxycinnamate + H2O <=> cis-2-Hydroxycinnamate + D-Glucose (R04998, EC 3.2.1.21). Catalysed by beta-glucosidase: C1M55_18785; beta-glucosidase: C1M55_14415, C1M55_17010.
  Acetaldehyde <=> Acetate. Acetaldehyde + NADP+ + H2O <=> Acetate + NADPH + H+ (R00711, EC 1.2.1.-). Catalysed by aldehyde dehydrogenase: C1M55_09155.
  Malonyl-CoA <=> 3-Hydroxyhexadeca-4,6,8,10,12,14-hexaenoyl-[acp]. 8 Malonyl-CoA + 7 NADPH + 7 H+ + Acyl-carrier protein <=> 3-Hydroxyhexadeca-4,6,8,10,12,14-hexaenoyl-[acp] + 8 CoA + 8 CO2 + 6 H2O + 7 NADP+ (R11435). Catalysed by enediyne polyketide synthase: C1M55_02140.
  Malonyl-CoA <=> Dodecanoyl-[acyl-carrier protein]. Malonyl-CoA + Acetyl-CoA <=> Dodecanoyl-[acyl-carrier protein] (R11671). Catalysed by 3-oxoacyl-[acyl-carrier protein] reductase: C1M55_04420, C1M55_05525, C1M55_18330, C1M55_18960, C1M55_24010, C1M55_24665, C1M55_25060, C1M55_26270, C1M55_26415, C1M55_27485, C1M55_27655, C1M55_28485; [acyl-carrier-protein] S-malonyltransferase: C1M55_18095.
  L-Aspartate <=> Oxaloacetate. L-Aspartate + 2-Oxoglutarate <=> Oxaloacetate + L-Glutamate (R00355, EC 2.6.1.1). Catalysed by aspartate aminotransferase: C1M55_01535.
  Pyruvate <=> Phosphoenolpyruvate. ATP + Pyruvate <=> ADP + Phosphoenolpyruvate (R00200, EC 2.7.1.40). Catalysed by pyruvate kinase: pyk (C1M55_16655).
  Pyruvate <=> Acetyl-CoA. Pyruvate + CoA + NAD+ <=> Acetyl-CoA + CO2 + NADH + H+ (R00209, EC 1.2.1.104). Catalysed by pyruvate dehydrogenase E1 component: C1M55_00310, aceE (C1M55_18085); dihydrolipoyl dehydrogenase: lpdA; pyruvate dehydrogenase E2 component (dihydrolipoyllysine-residue acetyltransferase): sucB (C1M55_17810), C1M55_23125.
  Oxaloacetate <=> Phosphoenolpyruvate. GTP + Oxaloacetate <=> GDP + Phosphoenolpyruvate + CO2 (R00431, EC 4.1.1.32). Catalysed by phosphoenolpyruvate carboxykinase (GTP): C1M55_05380.
  Oxaloacetate <=> Phosphoenolpyruvate. ITP + Oxaloacetate <=> IDP + Phosphoenolpyruvate + CO2 (R00726, EC 4.1.1.32). Catalysed by phosphoenolpyruvate carboxykinase (GTP): C1M55_05380.
  Sinapyl alcohol <=> Syringyl lignin (R03919, EC 1.11.1.21). Catalysed by catalase-peroxidase: katG (C1M55_06100).
  Dopamine <=> 3,4-Dihydroxyphenylacetaldehyde. Dopamine + H2O + Oxygen <=> 3,4-Dihydroxyphenylacetaldehyde + Ammonia + Hydrogen peroxide (R04300, EC 1.4.3.4). Catalysed by monoamine oxidase: C1M55_06365.
  L-Tyrosine <=> 3-(4-Hydroxyphenyl)pyruvate. L-Tyrosine + 2-Oxoglutarate <=> 3-(4-Hydroxyphenyl)pyruvate + L-Glutamate (R00734, EC 2.6.1.1, 2.6.1.9). Catalysed by aspartate aminotransferase: C1M55_01535; histidinol-phosphate aminotransferase: hisC, C1M55_16990, C1M55_18030, C1M55_25905.
  Coniferyl alcohol <=> Guaiacyl lignin (R02596, EC 1.11.1.21). Catalysed by catalase-peroxidase: katG.
  4-Coumaryl alcohol <=> p-Hydroxyphenyl lignin (R04007, EC 1.11.1.21). Catalysed by catalase-peroxidase: katG.
  all-trans-Neurosporene <=> beta-Zeacarotene (R04801, EC 5.5.1.19). Catalysed by lycopene beta-cyclase: C1M55_15275.
  Isopentenyl diphosphate + Geranyl diphosphate <=> 2-cis,6-trans-Farnesyl diphosphate. Geranyl diphosphate + Isopentenyl diphosphate <=> 2-cis,6-trans-Farnesyl diphosphate + Diphosphate (R08528, EC 2.5.1.68). Catalysed by short-chain Z-isoprenyl diphosphate synthase: C1M55_20990.
  Dimethylallyl diphosphate <=> tRNA containing 6-isopentenyladenosine. Dimethylallyl diphosphate + tRNA adenine <=> Diphosphate + tRNA containing 6-isopentenyladenosine (R01122, EC 2.5.1.75). Catalysed by tRNA dimethylallyltransferase: C1M55_13950.
  Dimethylallyl diphosphate <=> 1-Hydroxy-2-methyl-2-butenyl 4-diphosphate. Dimethylallyl diphosphate + 2 Oxidized ferredoxin + H2O <=> 1-Hydroxy-2-methyl-2-butenyl 4-diphosphate + 2 Reduced ferredoxin + 2 H+ (R08210, EC 1.17.7.4). Catalysed by 4-hydroxy-3-methylbut-2-en-1-yl diphosphate reductase: C1M55_20890.
  Menaquinone <=> Menaquinol. Menaquinone + H+ + NADH <=> Menaquinol + NAD+ (R02964, EC 1.6.5.2). Catalysed by NAD(P)H dehydrogenase (quinone): C1M55_09905; NAD(P)H dehydrogenase (quinone): C1M55_07805, C1M55_22420, C1M55_27435, C1M55_29075, C1M55_30075.
  Isochorismate <=> (2S,3S)-2,3-Dihydro-2,3-dihydroxybenzoate. Isochorismate + H2O <=> (2S,3S)-2,3-Dihydro-2,3-dihydroxybenzoate + Pyruvate (R03037, EC 3.3.2.1). Catalysed by bifunctional isochorismate lyase / aryl carrier protein: C1M55_13635.
  (2S,3S)-2,3-Dihydro-2,3-dihydroxybenzoate <=> 2,3-Dihydroxybenzoate. (2S,3S)-2,3-Dihydro-2,3-dihydroxybenzoate + NAD+ <=> 2,3-Dihydroxybenzoate + NADH + H+ (R01505, EC 1.3.1.28). Catalysed by 2,3-dihydro-2,3-dihydroxybenzoate dehydrogenase: C1M55_13625.
  2,3-Dihydroxybenzoate <=> Enterochelin. 6 ATP + 3 2,3-Dihydroxybenzoate + 3 L-Serine <=> Enterochelin + 6 AMP + 6 Diphosphate (R07644, EC 6.3.2.14). Catalysed by bifunctional isochorismate lyase / aryl carrier protein: C1M55_13635; 2,3-dihydroxybenzoate---[aryl-carrier protein] ligase: entE (C1M55_13630).
  Phylloquinol <=> Phylloquinone. Phylloquinone + NADH + H+ <=> Phylloquinol + NAD+ (R03816, EC 1.6.5.2). Catalysed by NAD(P)H dehydrogenase (quinone): C1M55_09905; NAD(P)H dehydrogenase (quinone): C1M55_07805, C1M55_22420, C1M55_27435, C1M55_29075, C1M55_30075.
  Diacetyl <=> (S)-Acetoin. Diacetyl + NADH + H+ <=> (S)-Acetoin + NAD+ (R09078, EC 1.1.1.304). Catalysed by meso-butanediol dehydrogenase / (S,S)-butanediol dehydrogenase / diacetyl reductase: C1M55_03670, C1M55_25610; meso-butanediol dehydrogenase / (S,S)-butanediol dehydrogenase / diacetyl reductase: C1M55_04090.
  L-Valine <=> 3-Methyl-2-oxobutanoic acid. L-Valine + Pyruvate <=> 3-Methyl-2-oxobutanoic acid + L-Alanine (R01215, EC 2.6.1.66). Catalysed by alanine-synthesizing transaminase: C1M55_05195, C1M55_06745.
  L-Valine <=> 3-Methyl-2-oxobutanoic acid. L-Valine + H2O + NAD+ <=> 3-Methyl-2-oxobutanoic acid + Ammonia + NADH + H+ (R01434, EC 1.4.1.23). Catalysed by valine dehydrogenase (NAD+): C1M55_19895.
  2-Oxoglutarate <=> Succinyl-CoA. 2-Oxoglutarate + CoA + NAD+ <=> Succinyl-CoA + CO2 + NADH + H+ (R08549, EC 1.2.1.105). Catalysed by dihydrolipoyl dehydrogenase: lpdA; 2-oxoglutarate dehydrogenase E2 component (dihydrolipoamide succinyltransferase): C1M55_25415; multifunctional 2-oxoglutarate metabolism enzyme: kgd (C1M55_20345).
  L-Glutamate <=> 2-Oxoglutarate. 2 L-Glutamate + NADP+ <=> L-Glutamine + 2-Oxoglutarate + NADPH + H+ (R00114, EC 1.4.1.13). Catalysed by glutamate synthase (NADPH) large chain: C1M55_00265, C1M55_16665, C1M55_28925; glutamate synthase (NADPH) small chain: gltD (C1M55_00270), gltD (C1M55_16660).
  L-Glutamate <=> L-Glutamyl 5-phosphate. ATP + L-Glutamate <=> ADP + L-Glutamyl 5-phosphate (R00239, EC 2.7.2.11). Catalysed by glutamate 5-kinase: C1M55_18690.
  L-Glutamate <=> N-Acetyl-L-glutamate. Acetyl-CoA + L-Glutamate <=> CoA + N-Acetyl-L-glutamate (R00259, EC 2.3.1.1). Catalysed by amino-acid N-acetyltransferase: C1M55_13830; glutamate N-acetyltransferase / amino-acid N-acetyltransferase: C1M55_16400; N-acetylglutamate synthase: C1M55_07550.
  N-Acetyl-L-glutamate <=> N-Acetyl-L-glutamate 5-phosphate. ATP + N-Acetyl-L-glutamate <=> ADP + N-Acetyl-L-glutamate 5-phosphate (R02649, EC 2.7.2.8). Catalysed by acetylglutamate kinase: argB (C1M55_16395).
  L-Glutamate + L-Aspartate 4-semialdehyde <=> 2-Oxoglutarate + L-2,4-Diaminobutanoate (R06977, EC 2.6.1.76). Catalysed by diaminobutyrate-2-oxoglutarate transaminase: ectB (C1M55_18665).
  Uroporphyrinogen I <=> Coproporphyrinogen I. Uroporphyrinogen I <=> Coproporphyrinogen I + 4 CO2 (R04972, EC 4.1.1.37). Catalysed by uroporphyrinogen decarboxylase: C1M55_14345.
  Coproporphyrinogen III <=> Coproporphyrin III. Coproporphyrinogen III + 3 Oxygen <=> Coproporphyrin III + 3 Hydrogen peroxide (R04178, EC 1.3.3.15). Catalysed by protoporphyrinogen/coproporphyrinogen III oxidase: C1M55_14350.
  Protoporphyrin <=> Magnesium protoporphyrin. ATP + Protoporphyrin + Magnesium cation + H2O <=> ADP + Orthophosphate + Magnesium protoporphyrin + 2 H+ (R03877, EC 6.6.1.1). Catalysed by magnesium chelatase subunit D: C1M55_13195; magnesium chelatase subunit I: C1M55_22255.
  Heme <=> Heme O. Heme + H2O + trans,trans-Farnesyl diphosphate <=> Heme O + Diphosphate (R07411, EC 2.5.1.141). Catalysed by heme o synthase: C1M55_15185.
  Heme O <=> Heme A. Heme O + H2O + 2 Acceptor <=> Heme A + 2 Reduced acceptor (R07412, EC 1.17.99.9). Catalysed by heme a synthase: C1M55_15200.
  Heme <=> Biliverdin. Heme + 6 Reduced ferredoxin + 3 Oxygen + 6 H+ <=> Biliverdin + Fe2+ + CO + 6 Oxidized ferredoxin + 3 H2O (R11579, EC 1.14.15.20). Catalysed by heme oxygenase (biliverdin-producing, ferredoxin): C1M55_15975.
  3-Phospho-D-glycerate <=> 3-Phospho-D-glyceroyl phosphate. ATP + 3-Phospho-D-glycerate <=> ADP + 3-Phospho-D-glyceroyl phosphate (R01512, EC 2.7.2.3). Catalysed by phosphoglycerate kinase: pgk (C1M55_15100).
  3-Phospho-D-glycerate <=> 3-Phosphonooxypyruvate. 3-Phospho-D-glycerate + NAD+ <=> 3-Phosphonooxypyruvate + NADH + H+ (R01513, EC 1.1.1.95). Catalysed by D-3-phosphoglycerate dehydrogenase / 2-oxoglutarate reductase: C1M55_12520.
  L-Serine <=> Pyruvate. L-Serine <=> Pyruvate + Ammonia (R00220, EC 4.3.1.17, 4.3.1.19). Catalysed by L-serine dehydratase: C1M55_13045; threonine dehydratase: C1M55_09920, C1M55_17365, C1M55_21040, C1M55_27505.
  L-Serine <=> O-Phospho-L-serine. O-Phospho-L-serine + H2O <=> L-Serine + Orthophosphate (R00582, EC 3.1.3.3). Catalysed by phosphoserine phosphatase: serB (C1M55_12310).
  O-Phospho-L-serine <=> 3-Phosphonooxypyruvate. O-Phospho-L-serine + 2-Oxoglutarate <=> 3-Phosphonooxypyruvate + L-Glutamate (R04173, EC 2.6.1.52). Catalysed by phosphoserine aminotransferase: C1M55_23235.
  L-Serine <=> L-Cysteine. L-Serine + Hydrogen sulfide <=> L-Cysteine + H2O (R00891, EC 4.2.1.22). Catalysed by cystathionine beta-synthase: C1M55_21050.
  L-Serine <=> L-Cystathionine. L-Serine + L-Homocysteine <=> L-Cystathionine + H2O (R01290, EC 4.2.1.22). Catalysed by cystathionine beta-synthase: C1M55_21050.
  L-Cystathionine <=> L-Cysteine. L-Cystathionine + H2O <=> L-Cysteine + Ammonia + 2-Oxobutanoate (R01001, EC 4.4.1.1). Catalysed by cystathionine gamma-lyase: C1M55_12605.
  L-Homocysteine <=> L-Methionine. 5-Methyltetrahydrofolate + L-Homocysteine <=> Tetrahydrofolate + L-Methionine (R00946, EC 2.1.1.13). Catalysed by 5-methyltetrahydrofolate--homocysteine methyltransferase: metH (C1M55_15895).
  2-(2'-Methylthio)ethylmalic acid <=> 3-(2'-Methylthio)ethylmalic acid (R08620, EC 4.2.1.170). Catalysed by 3-isopropylmalate/(R)-2-methylmalate dehydratase large subunit: leuC.
  2-Oxo-5-methylthiopentanoic acid <=> Homomethionine. 2-Oxo-5-methylthiopentanoic acid + L-Amino acid <=> Homomethionine + 2-Oxo acid (R08622, EC 2.6.1.-). Catalysed by branched-chain amino acid aminotransferase: C1M55_17790.
  L-Homocysteine <=> L-Methionine. 5-Methyltetrahydropteroyltri-L-glutamate + L-Homocysteine <=> Tetrahydropteroyltri-L-glutamate + L-Methionine (R04405, EC 2.1.1.14). Catalysed by 5-methyltetrahydropteroyltriglutamate--homocysteine methyltransferase: C1M55_07985, C1M55_23730.
  D-Glycerate <=> 2-Phospho-D-glycerate. D-Glycerate + ATP <=> 2-Phospho-D-glycerate + ADP (R08572, EC 2.7.1.165). Catalysed by glycerate 2-kinase: C1M55_17755.
  2-Phospho-D-glycerate <=> Phosphoenolpyruvate. 2-Phospho-D-glycerate <=> Phosphoenolpyruvate + H2O (R00658, EC 4.2.1.11). Catalysed by enolase 1/2/3: C1M55_21535.
  2-Phospho-D-glycerate <=> 3-Phospho-D-glycerate (R01518, EC 5.4.2.11, 5.4.2.12). Catalysed by 2,3-bisphosphoglycerate-dependent phosphoglycerate mutase: gpmA (C1M55_08205); 2,3-bisphosphoglycerate-independent phosphoglycerate mutase: C1M55_11805; 2,3-bisphosphoglycerate-dependent phosphoglycerate mutase: C1M55_00350.
  Ammonia <=> L-Glutamine. L-Glutamine + H2O <=> L-Glutamate + Ammonia (R00256, EC 3.5.1.2, 6.3.5.5). Catalysed by glutaminase: glsA (C1M55_14290); carbamoyl-phosphate synthase large subunit: carB; carbamoyl-phosphate synthase small subunit: C1M55_14960; phosphoribosylformylglycinamidine synthase subunit PurQ / glutaminase: C1M55_05190.
  L-Proline <=> (S)-1-Pyrroline-5-carboxylate. L-Proline + NAD+ <=> (S)-1-Pyrroline-5-carboxylate + NADH + H+ (R01248, EC 1.5.1.2). Catalysed by pyrroline-5-carboxylate reductase: C1M55_08270.
  L-Proline <=> (S)-1-Pyrroline-5-carboxylate. L-Proline + NADP+ <=> (S)-1-Pyrroline-5-carboxylate + NADPH + H+ (R01251, EC 1.5.1.2). Catalysed by pyrroline-5-carboxylate reductase: C1M55_08270.
  L-Proline <=> (S)-1-Pyrroline-5-carboxylate. L-Proline + Quinone <=> (S)-1-Pyrroline-5-carboxylate + Hydroquinone (R01253, EC 1.5.5.2). Catalysed by proline dehydrogenase: C1M55_00495, C1M55_23685.
  ATP + Glycerol <=> ADP + sn-Glycerol 3-phosphate (R00847, EC 2.7.1.30). Catalysed by glycerol kinase: glpK (C1M55_10610), glpK (C1M55_23175).
  Links sn-Glycerol 3-phosphate and Glycerol. sn-Glycerol 3-phosphate + H2O <=> Glycerol + Orthophosphate (R00841, EC 3.1.3.21). Catalysed by glycerol-1-phosphatase: C1M55_16310.
  Links 1-Acylglycerol and Glycerol. 1-Acylglycerol + H2O <=> Glycerol + Fatty acid (R01351, EC 3.1.1.23). Catalysed by acylglycerol lipase: C1M55_26770.
  Links D-Glyceraldehyde and D-Glycerate. D-Glyceraldehyde + NAD+ + H2O <=> D-Glycerate + NADH + H+ (R01752, EC 1.2.1.3). Catalysed by aldehyde dehydrogenase (NAD+): C1M55_02905, C1M55_02975, C1M55_05435, C1M55_16835, C1M55_29270.
  Links Triacylglycerol and 1,2-Diacyl-sn-glycerol. Triacylglycerol + H2O <=> 1,2-Diacyl-sn-glycerol + Fatty acid (R02250, EC 3.1.1.3). Catalysed by triacylglycerol lipase: C1M55_03595, C1M55_11355, C1M55_15020.
  CDP-diacylglycerol <=> Phosphatidylserine. CDP-diacylglycerol + L-Serine <=> CMP + Phosphatidylserine (R01800, EC 2.7.8.8). Catalysed by CDP-diacylglycerol---serine O-phosphatidyltransferase: C1M55_07675.
  Phosphatidylserine <=> Phosphatidylethanolamine. Phosphatidylserine <=> Phosphatidylethanolamine + CO2 (R02055, EC 4.1.1.65). Catalysed by phosphatidylserine decarboxylase: C1M55_07680.
  Phosphatidate <=> CDP-diacylglycerol. CTP + Phosphatidate <=> Diphosphate + CDP-diacylglycerol (R01799, EC 2.7.7.41). Catalysed by phosphatidate cytidylyltransferase: C1M55_12920.
  Phosphatidate <=> 1-Acyl-sn-glycerol 3-phosphate. Phosphatidate + CoA <=> 1-Acyl-sn-glycerol 3-phosphate + Acyl-CoA (R02241, EC 2.3.1.51). Catalysed by 1-acyl-sn-glycerol-3-phosphate acyltransferase: C1M55_07100, C1M55_17625.
  Phosphatidylcholine <=> 1,2-Diacyl-sn-glycerol. Phosphatidylcholine + H2O <=> 1,2-Diacyl-sn-glycerol + Choline phosphate (R01312, EC 3.1.4.3). Catalysed by phospholipase C: C1M55_29055.
  1,2-Diacyl-sn-glycerol <=> Phosphatidate. ATP + 1,2-Diacyl-sn-glycerol <=> ADP + Phosphatidate (R02240, EC 2.7.1.107). Catalysed by diacylglycerol kinase (ATP): C1M55_25320.
  Links Triacylglycerol and 1,2-Diacyl-sn-glycerol. Triacylglycerol + CoA <=> 1,2-Diacyl-sn-glycerol + Acyl-CoA (R02251, EC 2.3.1.20). Catalysed by wax synthase / diacylglycerol O-acyltransferase: C1M55_05890, C1M55_06290, C1M55_08250, C1M55_11065, C1M55_14335; diacylglycerol O-acyltransferase / trehalose O-mycolyltransferase / mycolyltransferase Ag85: C1M55_01105, C1M55_07440, C1M55_07775, C1M55_07780, C1M55_09320, C1M55_15270, C1M55_17895, C1M55_20765, C1M55_20770, C1M55_27325.
  Phosphatidylethanolamine <=> 1,2-Diacyl-sn-glycerol. Phosphatidylethanolamine + H2O <=> 1,2-Diacyl-sn-glycerol + Ethanolamine phosphate (R02052, EC 3.1.4.3). Catalysed by phospholipase C: C1M55_29055.
  ADP <=> ATP. ATP + NDP <=> ADP + Nucleoside triphosphate (R00331, EC 2.7.4.6). Catalysed by nucleoside-diphosphate kinase: C1M55_18715.
  L-Glutamate 5-semialdehyde <=> L-Glutamyl 5-phosphate. L-Glutamate 5-semialdehyde + Orthophosphate + NADP+ <=> L-Glutamyl 5-phosphate + NADPH + H+ (R03313, EC 1.2.1.41). Catalysed by glutamate-5-semialdehyde dehydrogenase: C1M55_18630.
  N-Acetyl-L-glutamate 5-semialdehyde <=> N-Acetyl-L-glutamate 5-phosphate. N-Acetyl-L-glutamate 5-semialdehyde + Orthophosphate + NADP+ <=> N-Acetyl-L-glutamate 5-phosphate + NADPH + H+ (R03443, EC 1.2.1.38). Catalysed by N-acetyl-gamma-glutamyl-phosphate reductase: C1M55_16405.
  S-Adenosylmethioninamine + Putrescine <=> Spermidine. S-Adenosylmethioninamine + Putrescine <=> 5'-Methylthioadenosine + Spermidine (R01920, EC 2.5.1.16). Catalysed by spermidine synthase: C1M55_26315.
  sn-Glycerol 3-phosphate <=> Glycerone phosphate. sn-Glycerol 3-phosphate + NAD+ <=> Glycerone phosphate + NADH + H+ (R00842, EC 1.1.1.94). Catalysed by glycerol-3-phosphate dehydrogenase (NAD(P)+): C1M55_12600, C1M55_26810.
  sn-Glycerol 3-phosphate <=> Glycerone phosphate. sn-Glycerol 3-phosphate + NADP+ <=> Glycerone phosphate + NADPH + H+ (R00844, EC 1.1.1.94). Catalysed by glycerol-3-phosphate dehydrogenase (NAD(P)+): C1M55_12600, C1M55_26810.
  sn-Glycerol 3-phosphate <=> Glycerone phosphate. sn-Glycerol 3-phosphate + FAD <=> Glycerone phosphate + FADH2 (R00848, EC 1.1.5.3). Catalysed by glycerol-3-phosphate dehydrogenase: C1M55_10615, C1M55_13885, C1M55_23170.
  sn-Glycerol 3-phosphate <=> 1-Acyl-sn-glycerol 3-phosphate. sn-Glycerol 3-phosphate + Acyl-CoA <=> 1-Acyl-sn-glycerol 3-phosphate + CoA (R00851, EC 2.3.1.15). Catalysed by glycerol-3-phosphate O-acyltransferase: C1M55_08245.
